Path2Models BMID000000141834: Reactions with no subsystem (part 3 of 5)
Organism: Corynebacterium diphtheriae (strain INCA 402)
642 reactions and 327 genes.

- H2O + xanthosine <-> aldehydo-D-ribose + 9H-xanthine in the intracellular. MNXR24171_i (EC 3.2.2.1), encoded by MetaCyc_GI1X_1675_MONOMER or MetaCyc_GI1X_2044_MONOMER.
- H2O + purine ribonucleoside <-> aldehydo-D-ribose + purine nucleobase in the intracellular. MNXR37246_i (EC 3.2.2.1), encoded by MetaCyc_GI1X_1675_MONOMER or MetaCyc_GI1X_2044_MONOMER.
- H2O + guanosine <-> aldehydo-D-ribose + guanine in the intracellular. MNXR24172_i (EC 3.2.2.1), no gene assigned.
- a purine 2'-deoxyribonucleoside: + phosphate <-> purine nucleobase + 2-deoxy-alpha-D-ribose 1-phosphate(2-) in the intracellular. RXN-14029, encoded by MetaCyc_GI1X_198_MONOMER.
- purine ribonucleoside + phosphate <-> alpha-D-ribose 1-phosphate(2-) + purine nucleobase in the intracellular. MNXR37237_i (EC 2.4.2.1), encoded by MetaCyc_GI1X_198_MONOMER.
- purine ribonucleoside + arsenate(2-) <-> ribose-1-arsenate + purine nucleobase in the intracellular. MNXR37677_i (EC 2.4.2.1), encoded by MetaCyc_GI1X_198_MONOMER.
- uracil + an AP(apurinic or apyrimidinic) site created by glycosylic bond cleavage <-> a DNA with uracil in the intracellular. MNXR24137_i (EC 3.2.2.27), encoded by MetaCyc_GI1X_1032_MONOMER.
- H(+) + CO(2) + succinate(2-) + formaldehyde + cytosine <-> N3-methylcytosine + 2-oxoglutarate + dioxygen in the intracellular. MNXR24376_i (EC 1.14.11.33), encoded by MetaCyc_GI1X_278_MONOMER.
- H(+) + CO(2) + a nucleobase within DNA + succinate(2-) + formaldehyde <-> a methylated nucleobase within DNA + 2-oxoglutarate + dioxygen in the intracellular. MNXR22082_i (EC 1.14.11.33), encoded by MetaCyc_GI1X_278_MONOMER.
- CO(2) + adenine + succinate(2-) + acetaldehyde <-> 1-ethyladenine + 2-oxoglutarate + dioxygen in the intracellular. MNXR24377_i (EC 1.14.11.33), encoded by MetaCyc_GI1X_278_MONOMER.
- H(+) + CO(2) + adenine + succinate(2-) + formaldehyde <-> N1-methyladenine + 2-oxoglutarate + dioxygen in the intracellular. MNXR24375_i (EC 1.14.11.33), encoded by MetaCyc_GI1X_278_MONOMER.
- CoA + 2-oxoglutarate + NAD(+) <-> NADH(2-) + CO(2) + succinyl-CoA in the intracellular. MNXR61625_i, encoded by MetaCyc_GI1X_297_MONOMER.
- ADP + phosphate + succinyl-CoA <-> CoA + succinate(2-) + ATP in the intracellular. MNXR64187_i (EC 6.2.1.5), no gene assigned.
- succinate(2-) + a menaquinone <-> a menaquinol + fumarate(2-) in the intracellular. MNXR52112_i (EC 1.3.5.4), encoded by MetaCyc_GI1X_300_MONOMER.
- H2O + dinitrogen oxide + a menaquinone <-> 2 nitric oxide + a menaquinol in the intracellular. MNXR62553_i (EC 1.7.5.2), encoded by MetaCyc_GI1X_2147_MONOMER.
- 2 H(+) + H2 + a menaquinone <-> 2 H(+) + a menaquinol in the intracellular. MNXR63898_i (EC 1.12.99.6), encoded by MetaCyc_GI1X_600_MONOMER.
- protoporphyrinogen(2-) + 3 a menaquinone <-> 3 a menaquinol + Protoporphyrin in the intracellular. MNXR63934_i (EC 1.3.5.3), no gene assigned.
- a menaquinol + oxaloacetate <-> a menaquinone + (S)-malate in the intracellular. MNXR52452_i (EC 1.1.5.4), no gene assigned.
- a quinone + (S)-malate <-> a quinol + oxaloacetate in the intracellular. MNXR37177_i (EC 1.1.5.4), encoded by MetaCyc_GI1X_1432_MONOMER.
- H(+) + a quinone + NADPH <-> a quinol + NADP(+) in the intracellular. NADPH:quinone oxidoreductase (EC 1.6.5.10, 1.6.5.2), encoded by MetaCyc_GI1X_150_MONOMER.
- H(+) + NADPH + a 3-oxo-docosapentaenoyl [acp] <-> NADP(+) + 3R-hydroxy-docosapentaenoyl [acp] in the intracellular. MNXR62742_i (EC 1.1.1.100), encoded by MetaCyc_GI1X_289_MONOMER or MetaCyc_GI1X_1748_MONOMER.
- H(+) + NADPH + a 3-oxoacyl-[acp] <-> NADP(+) + a (3R)-3-hydroxyacyl-[acyl-carrier protein] in the intracellular. MNXR19616_i (EC 1.1.1.100), encoded by MetaCyc_GI1X_289_MONOMER or MetaCyc_GI1X_1748_MONOMER.
- H2O + a trans-2-enoyl-[acyl-carrier protein] <-> a (3R)-3-hydroxyacyl-[acyl-carrier protein] in the intracellular. MNXR19611_i (EC 4.2.1.59), encoded by MetaCyc_GI1X_289_MONOMER or MetaCyc_GI1X_1748_MONOMER.
- H(+) + NADPH + a trans dodec-2-enoyl-[acp] <-> NADP(+) + a dodecanoyl-[acp] in the intracellular. MNXR23876_i (EC 1.3.1.39), no gene assigned.
- H(+) + NADH(2-) + a trans dodec-2-enoyl-[acp] <-> a dodecanoyl-[acp] + NAD(+) in the intracellular. MNXR23952_i (EC 1.3.1.9), no gene assigned.
- H2O + fatty aldehyde + NAD(+) <-> 2 H(+) + NADH(2-) + a 2,3,4-saturated fatty acid in the intracellular. MNXR64144_i (EC 1.2.1.-), no gene assigned.
- H2O + a 2,3,4-saturated fatty acyl CoA <-> H(+) + CoA + a 2,3,4-saturated fatty acid in the intracellular. MNXR64197_i (EC 3.1.2.2), no gene assigned.
- diphosphate(3-) + AMP + a 2,3,4-saturated fatty acyl CoA <-> CoA + ATP + a 2,3,4-saturated fatty acid in the intracellular. MNXR61858_i (EC 6.2.1.3), encoded by MetaCyc_GI1X_936_MONOMER or MetaCyc_GI1X_1648_MONOMER or MetaCyc_GI1X_2102_MONOMER or MetaCyc_GI1X_313_MONOMER or MetaCyc_GI1X_314_MONOMER.
- H(+) + NADH(2-) + an oxidized electron acceptor <-> AH2 + NAD(+) in the intracellular. NADH:acceptor oxidoreductase (EC 1.6.99.3, 1.6.99.5), encoded by MetaCyc_GI1X_1154_MONOMER or MetaCyc_GI1X_2211_MONOMER.
- 2 H2O + a palmitoleoyl-[acp] + an oxidized electron acceptor <-> AH2 + dioxygen + a palmitoyl-[acp] in the intracellular. MNXR63514_i (EC 1.14.99.-), no gene assigned.
- 2 H(+) + 3 AH2 + heme b + 3 dioxygen <-> Fe(2+) + 3 H2O + biliverdin(2-) + carbon monoxide + 3 an oxidized electron acceptor in the intracellular. MNXR61977_i (EC 1.14.99.3), encoded by MetaCyc_GI1X_1588_MONOMER.
- 3 H(+) + 5'-deoxyadenosine + formate + L-methionine zwitterion + 4-amino-2-methyl-5-phosphonatomethylpyrimidine(2-) + carbon monoxide <-> S-adenosyl-L-methionine + 5-amino-1-(5-phosphonato-D-ribosyl)imidazol-3-ium in the intracellular. MNXR57577_i (EC 4.1.99.17), encoded by MetaCyc_GI1X_32_MONOMER.
- S-adenosyl-L-homocysteine + N7-methylguanine46 in tRNA <-> guanine46 in tRNA + S-adenosyl-L-methionine in the intracellular. MNXR24845_i (EC 2.1.1.33), encoded by MetaCyc_GI1X_2092_MONOMER.
- precorrin-7: C44H52N4O14 + S-adenosyl-L-methionine <-> precorrin-8X(7-) + S-adenosyl-L-homocysteine + 2 H(+) in the intracellular. RXN-13826, encoded by MetaCyc_GI1X_1173_MONOMER.
- S-adenosyl-L-homocysteine + cobalt-precorrin-5A <-> S-adenosyl-L-methionine + cobalt-precorrin-4 in the intracellular. MNXR37817_i (EC 2.1.1.133), encoded by MetaCyc_GI1X_1172_MONOMER.
- H(+) + S-adenosyl-L-methionine + cobalt-precorrin-3 <-> S-adenosyl-L-homocysteine + cobalt-precorrin-4 in the intracellular. MNXR37816_i (EC 2.1.1.131), encoded by MetaCyc_GI1X_1170_MONOMER.
- H(+) + 2-O-methylguanosine2251 in 23S rRNA + S-adenosyl-L-homocysteine <-> guanosine2251 in 23S rRNA + S-adenosyl-L-methionine in the intracellular. MNXR62408_i (EC 2.1.1.185), encoded by MetaCyc_GI1X_1997_MONOMER.
- H(+) + precorrin-3A(7-) + S-adenosyl-L-homocysteine <-> S-adenosyl-L-methionine + precorrin-2(7-) in the intracellular. MNXR4115_i (EC 2.1.1.130), encoded by MetaCyc_GI1X_1170_MONOMER.
- 4 H(+) + cobalt-precorrin-2 <-> precorrin-2(7-) + Co(2+) in the intracellular. MNXR63613_i (EC 4.99.1.3), no gene assigned.
- H(+) + S-adenosyl-L-homocysteine + a phospholipid cyclopropane fatty acid <-> a phospholipid olefinic fatty acid + S-adenosyl-L-methionine in the intracellular. S-Adenosyl-L-methionine:unsaturated-phospholipid methyltransferase (cyclizing) (EC 2.1.1.79), encoded by MetaCyc_GI1X_1155_MONOMER.
- 5'-chloro-5'-deoxyadenosine + L-methionine zwitterion <-> S-adenosyl-L-methionine + Cl(-) in the intracellular. S-adenosyl-L-methionine:chloride adenosyltransferase (EC 2.5.1.94), no gene assigned.
- H(+) + S-adenosyl-L-homocysteine + acetate + precorrin-6A <-> precorrin-5(8-) + S-adenosyl-L-methionine + H2O in the intracellular. MNXR32316_i (EC 2.1.1.152), encoded by MetaCyc_GI1X_728_MONOMER.
- H(+) + DNA-6-Methyl-Amino-Purines + S-adenosyl-L-homocysteine <-> DNA-Adenines + S-adenosyl-L-methionine in the intracellular. R02961 (EC 2.1.1.72), encoded by MetaCyc_GI1X_659_MONOMER or MetaCyc_GI1X_1046_MONOMER or MetaCyc_GI1X_2217_MONOMER or MetaCyc_GI1X_2221_MONOMER.
- 5'-deoxy-5'-fluoroadenosine + L-methionine zwitterion <-> S-adenosyl-L-methionine + fluoride in the intracellular. S-adenosyl-L-methionine:fluoride adenosyltransferase (EC 2.5.1.63), no gene assigned.
- H(+) + S-adenosyl-L-homocysteine + menaquinol-8 <-> S-adenosyl-L-methionine + 2-demethylmenaquinol-8 in the intracellular. MNXR710_i (EC 2.1.1.163), encoded by MetaCyc_GI1X_353_MONOMER.
- H(+) + 1,4-dihydroxy-2-naphthoate + all-trans-Octaprenyl diphosphate <-> diphosphate(3-) + CO(2) + 2-demethylmenaquinol-8 in the intracellular. MNXR55224_i (EC 2.5.1.74), encoded by MetaCyc_GI1X_345_MONOMER.
- H(+) + a decanoyl-[acp] + malonyl-CoA <-> CoA + CO(2) + a 3-oxo-dodecanoyl-[acp] in the intracellular. MNXR63795_i (EC 2.3.1.41), encoded by MetaCyc_GI1X_289_MONOMER or MetaCyc_GI1X_1748_MONOMER.
- H(+) + NADPH + a 3-oxo-dodecanoyl-[acp] <-> a (R)-3-hydroxydodecanoyl-[acp] + NADP(+) in the intracellular. MNXR23874_i (EC 1.1.1.100), no gene assigned.
- H2O + a trans dodec-2-enoyl-[acp] <-> a (R)-3-hydroxydodecanoyl-[acp] in the intracellular. MNXR23875_i (EC 4.2.1.59), no gene assigned.
- H(+) + NADPH + a trans hex-2-enoyl-[acp] <-> NADP(+) + a hexanoyl-[acp] in the intracellular. MNXR23866_i (EC 1.3.1.39), no gene assigned.
- H(+) + a hexanoyl-[acp] + malonyl-CoA <-> CoA + CO(2) + a 3-oxo-octanoyl-[acp] in the intracellular. MNXR63793_i (EC 2.3.1.41), encoded by MetaCyc_GI1X_289_MONOMER or MetaCyc_GI1X_1748_MONOMER.
- H(+) + NADPH + a 3-oxo-octanoyl-[acp] <-> a (R)-3-hydroxyoctanoyl-[acp] + NADP(+) in the intracellular. MNXR23868_i (EC 1.1.1.100), no gene assigned.
- H2O + a trans oct-2-enoyl-[acp] <-> a (R)-3-hydroxyoctanoyl-[acp] in the intracellular. MNXR20007_i (EC 4.2.1.59), no gene assigned.
- H(+) + NADPH + a trans oct-2-enoyl-[acp] <-> NADP(+) + an octanoyl-[acp] in the intracellular. MNXR23869_i (EC 1.3.1.39), no gene assigned.
- H(+) + an octanoyl-[acp] + malonyl-CoA <-> CoA + CO(2) + a 3-oxo-decanoyl-[acp] in the intracellular. MNXR63794_i (EC 2.3.1.41), encoded by MetaCyc_GI1X_289_MONOMER or MetaCyc_GI1X_1748_MONOMER.
- H(+) + NADPH + a 3-oxo-decanoyl-[acp] <-> NADP(+) + an (R)-3-hydroxydecanoyl-[acp] in the intracellular. MNXR23871_i (EC 1.1.1.100), no gene assigned.
- H2O + a trans-Δ2-decenoyl-[acp] <-> an (R)-3-hydroxydecanoyl-[acp] in the intracellular. MNXR20342_i (EC 4.2.1.59), encoded by MetaCyc_GI1X_289_MONOMER or MetaCyc_GI1X_1748_MONOMER.
- H(+) + NADPH + a trans-Δ2-decenoyl-[acp] <-> NADP(+) + a decanoyl-[acp] in the intracellular. MNXR23872_i (EC 1.3.1.39), no gene assigned.
- CO(2) + a 3-oxo-dodecanoyl-[acp] + holo-[acyl-carrier protein] <-> a decanoyl-[acp] + a malonyl-[acp] in the intracellular. MNXR37883_i (EC 2.3.1.41), no gene assigned.
- H(+) + NADH(2-) + a trans-Δ2-decenoyl-[acp] <-> a decanoyl-[acp] + NAD(+) in the intracellular. MNXR23951_i (EC 1.3.1.9), no gene assigned.
- H2O + fluoroacetaldehyde + NAD(+) <-> 2 H(+) + NADH(2-) + fluoroacetate in the intracellular. fluoroacetaldehyde:NAD+ oxidoreductase (EC 1.2.1.69), no gene assigned.
- H(+) + NADH(2-) + a trans hexadecenoyl-[acp] <-> a palmitoyl-[acp] + NAD(+) in the intracellular. MNXR23954_i (EC 1.3.1.9), no gene assigned.
- 1-palmitoyl-sn-glycerol 3-phosphate + a palmitoyl-[acp] <-> dipalmitoyl phosphatidate + holo-[acyl-carrier protein] in the intracellular. MNXR38007_i (EC 2.3.1.51), encoded by MetaCyc_GI1X_1552_MONOMER.
- H(+) + cis-vaccenate + holo-[acyl-carrier protein] <-> a cis-vaccenoyl-[acp] + H2O in the intracellular. MNXR37890_i (EC 3.1.2.14), encoded by MetaCyc_GI1X_1102_MONOMER.
- H(+) + a cis-vaccen-2-enoyl-[acp] + NADPH <-> a cis-vaccenoyl-[acp] + NADP(+) in the intracellular. MNXR23894_i, no gene assigned.
- H(+) + a 3-oxo-petroslinoyl-[acp] + NADPH <-> a (R)-3-hydroxypetroselinoyl-[acp] + NADP(+) in the intracellular. MNXR23888_i (EC 1.1.1.100), no gene assigned.
- a petrosel-2-enoyl-[acp] + H2O <-> a (R)-3-hydroxypetroselinoyl-[acp] in the intracellular. MNXR23889_i (EC 4.2.1.-), no gene assigned.
- H(+) + a 3-oxo-cis-vaccenoyl-[acp] + NADPH <-> a (R)-3-hydroxy-cis-vaccenoyl-[acp] + NADP(+) in the intracellular. MNXR23892_i (EC 1.1.1.100), no gene assigned.
- a (R)-3-hydroxy-cis-vaccenoyl-[acp] <-> a cis-vaccen-2-enoyl-[acp] + H2O in the intracellular. MNXR23893_i (EC 4.2.1.59), no gene assigned.
- H(+) + a 3-oxo-cis-Δ9-hexadecenoyl-[acp] + NADPH <-> a 3R-hydroxy cis Δ9-hexadecenoyl-[acp] + NADP(+) in the intracellular. MNXR20969_i (EC 1.1.1.100), no gene assigned.
- H(+) + cobalt-precorrin-6A + NADPH <-> cobalt-precorrin-6B + NADP(+) in the intracellular. MNXR1262_i, no gene assigned.
- H(+) + S-adenosyl-L-homocysteine + cobalt-precorrin-7 <-> S-adenosyl-L-methionine + cobalt-precorrin-6B in the intracellular. MNXR17541_i (EC 2.1.1.-), encoded by MetaCyc_GI1X_1173_MONOMER.
- 2 5'-deoxyadenosine + 2 L-methionine zwitterion + a [lipoyl-carrier protein] N6-lipoyl-L-lysine <-> 2 S-adenosyl-L-methionine + a [lipoyl-carrier protein] N6-octanoyl-L-lysine + 2 hydrogen sulfide in the intracellular. MNXR63990_i (EC 2.8.1.8), encoded by MetaCyc_GI1X_1574_MONOMER.
- a [glycine-cleavage complex H protein] N6-octanoyl-L-lysine + lipoylprotein <-> a [lipoyl-carrier protein] N6-octanoyl-L-lysine + glycine cleavage system lipoyl carrier in the intracellular. MNXR62756_i (EC 2.3.1.-), no gene assigned.
- ATP + octanoate + lipoylprotein <-> diphosphate(3-) + AMP + a [lipoyl-carrier protein] N6-octanoyl-L-lysine in the intracellular. MNXR63877_i, no gene assigned.
- an octanoyl-[acp] + lipoylprotein <-> a [lipoyl-carrier protein] N6-octanoyl-L-lysine + holo-[acyl-carrier protein] in the intracellular. MNXR63989_i (EC 2.3.1.181), encoded by MetaCyc_GI1X_1573_MONOMER.
- H2O + a stearoyl-[acp] <-> H(+) + stearate + holo-[acyl-carrier protein] in the intracellular. MNXR63775_i (EC 3.1.2.14), encoded by MetaCyc_GI1X_1102_MONOMER.
- petroselinate + holo-[acyl-carrier protein] <-> a petroselinoyl-[acp] + H2O in the intracellular. MNXR37889_i (EC 3.1.2.14), no gene assigned.
- H2O + a dihomo γ linolenoyl [acp] <-> H(+) + all-cis-icosa-8,11,14-trienoate + holo-[acyl-carrier protein] in the intracellular. MNXR62724_i (EC 3.1.2.14), encoded by MetaCyc_GI1X_1102_MONOMER.
- CO(2) + an acetoacetyl-[acp] + holo-[acyl-carrier protein] <-> acetyl-[acyl-carrier protein] + a malonyl-[acp] in the intracellular. MNXR47463_i (EC 2.3.1.41), encoded by MetaCyc_GI1X_289_MONOMER or MetaCyc_GI1X_1748_MONOMER.
- H(+) + holo-[acyl-carrier protein] + malonyl-CoA <-> CoA + a malonyl-[acp] in the intracellular. MNXR62017_i (EC 2.3.1.39), encoded by MetaCyc_GI1X_289_MONOMER or MetaCyc_GI1X_1748_MONOMER.
- a 3-oxo-cis-vaccenoyl-[acp] + CO(2) + holo-[acyl-carrier protein] <-> a palmitoleoyl-[acp] + a malonyl-[acp] in the intracellular. MNXR36778_i (EC 2.3.1.179), no gene assigned.
- CO(2) + a 3-oxo-palmitoyl-[acp] + holo-[acyl-carrier protein] <-> a myristoyl-[acp] + a malonyl-[acp] in the intracellular. MNXR37885_i (EC 2.3.1.41), no gene assigned.
- H(+) + NADH(2-) + a trans tetradec-2-enoyl-[acp] <-> a myristoyl-[acp] + NAD(+) in the intracellular. MNXR23953_i (EC 1.3.1.9), no gene assigned.
- H(+) + NADH(2-) + a trans oct-2-enoyl-[acp] <-> an octanoyl-[acp] + NAD(+) in the intracellular. MNXR23950_i (EC 1.3.1.9), no gene assigned.
- CO(2) + a 3-oxo-decanoyl-[acp] + holo-[acyl-carrier protein] <-> an octanoyl-[acp] + a malonyl-[acp] in the intracellular. MNXR37882_i (EC 2.3.1.41), no gene assigned.
- holo-[acyl-carrier protein] + a [glycine-cleavage complex H protein] N6-octanoyl-L-lysine <-> an octanoyl-[acp] + glycine cleavage system lipoyl carrier in the intracellular. MNXR62757_i (EC 2.3.1.181), encoded by MetaCyc_GI1X_1573_MONOMER.
- CO(2) + a 3-oxo-octanoyl-[acp] + holo-[acyl-carrier protein] <-> a malonyl-[acp] + a hexanoyl-[acp] in the intracellular. MNXR37881_i (EC 2.3.1.41), no gene assigned.
- H(+) + NADH(2-) + a trans hex-2-enoyl-[acp] <-> a hexanoyl-[acp] + NAD(+) in the intracellular. MNXR23949_i (EC 1.3.1.9), no gene assigned.
- DNA + NAD(+) + (deoxynucleotides)(m) <-> AMP + beta-nicotinamide D-ribonucleotide + (deoxynucleotides)(m) in the intracellular. MNXR61938_i (EC 6.5.1.2), encoded by MetaCyc_GI1X_975_MONOMER.
- H(+) + NADH(2-) + 3-oxo-fatty acyl-CoA(4-) <-> a (3S)-3-hydroxyacyl-CoA + NAD(+) in the intracellular. MNXR61444_i (EC 1.1.1.211, 1.1.1.35), no gene assigned.
- H2O + a trans-2-enoyl-CoA <-> a (3S)-3-hydroxyacyl-CoA in the intracellular. MNXR20333_i (EC 4.2.1.17, 4.2.1.74), encoded by MetaCyc_GI1X_717_MONOMER or MetaCyc_GI1X_789_MONOMER.
- a (3R)-3-hydroxyacyl-CoA <-> a (3S)-3-hydroxyacyl-CoA in the intracellular. MNXR20609_i (EC 5.1.2.3), no gene assigned.
- H(+) + NADH(2-) + 2-methylbutanal <-> 2-methylbutan-1-ol + NAD(+) in the intracellular. MNXR22908_i (EC 1.1.1.1), encoded by MetaCyc_GI1X_2013_MONOMER.
- H(+) + NADH(2-) + isobutyraldehyde <-> isobutanol + NAD(+) in the intracellular. MNXR22890_i (EC 1.1.1.1), encoded by MetaCyc_GI1X_2013_MONOMER.
- diphosphate(3-) + AMP + a (R)-2-hydroxy straight chain 2,3,4-saturated fatty acyl CoA <-> CoA + ATP + a (R)-2-hydroxy straight chain 2,3,4-saturated fatty acid in the intracellular. MNXR64146_i (EC 6.2.1.-), no gene assigned.
- H(+) + a 1,2-diacylglycerol-3-phosphate + CTP(3-) <-> diphosphate(3-) + a CDP-2,3,4-saturated-diacylglycerol in the intracellular. MNXR63932_i (EC 2.7.7.41), encoded by MetaCyc_GI1X_1444_MONOMER.
- ATP + a tRNA precursor + 2 CTP(3-) <-> 3 diphosphate(3-) + a tRNA containing a 3' CCA end in the intracellular. MNXR24844_i (EC 2.7.7.72), encoded by MetaCyc_GI1X_2279_MONOMER.
- diphosphate(3-) + RNA <-> RNA + ribonucleoside triphosphate in the intracellular. MNXR14612_i (EC 2.7.7.48, 2.7.7.6), encoded by MetaCyc_GI1X_377_MONOMER or MetaCyc_GI1X_378_MONOMER or MetaCyc_GI1X_475_MONOMER or MetaCyc_GI1X_742_MONOMER or MetaCyc_GI1X_1260_MONOMER.
- RNA + ribonucleoside diphosphate <-> RNA + phosphate in the intracellular. MNXR17217_i (EC 2.7.7.56, 2.7.7.8), encoded by MetaCyc_GI1X_2279_MONOMER or MetaCyc_GI1X_1754_MONOMER or MetaCyc_GI1X_1408_MONOMER.
- RNA + H2O <-> a 3' phosphooligonucleotide + nucleoside 3'-phosphate in the intracellular. MNXR61660_i (EC 3.1.27.1, 3.1.27.5), encoded by MetaCyc_GI1X_1625_MONOMER.
- thioredoxin + ribonucleoside triphosphate <-> thioredoxin disulfide + H2O + 2'-deoxyribonucleoside triphosphate in the intracellular. 2'-Deoxyribonucleoside triphosphate:oxydized-thioredoxin 2'-oxidoreductase (EC 1.17.4.2), encoded by MetaCyc_GI1X_395_MONOMER.
- 2'-deoxyribonucleoside triphosphate + DNA <-> diphosphate(3-) + DNA in the intracellular. Deoxynucleoside triphosphate:DNA deoxynucleotidyltransferase (EC 2.7.7.31, 2.7.7.49, 2.7.7.7), encoded by MetaCyc_GI1X_193_MONOMER or MetaCyc_GI1X_974_MONOMER or MetaCyc_GI1X_1057_MONOMER or MetaCyc_GI1X_1689_MONOMER or MetaCyc_GI1X_2_MONOMER or MetaCyc_GI1X_187_MONOMER or MetaCyc_GI1X_267_MONOMER or MetaCyc_GI1X_539_MONOMER or MetaCyc_GI1X_1515_MONOMER or MetaCyc_GI1X_1523_MONOMER or MetaCyc_GI1X_2064_MONOMER.
- DNA <-> a nucleoside monophosphate in the intracellular. MNXR37948_i (EC 3.1.11.-), encoded by MetaCyc_GI1X_1508_MONOMER.
- DNA <-> DNA + a nucleoside monophosphate in the intracellular. MNXR36846_i (EC 3.1.11.2), encoded by MetaCyc_GI1X_1948_MONOMER.
- a tRNA precursor with a 5' extension and a long 3' trailer <-> a tRNA precursor with a 5' extension + a nucleoside monophosphate in the intracellular. MNXR37944_i (EC 3.1.13.1), no gene assigned.
- a tRNA precursor with a 5' extension <-> a single-stranded RNA + an uncharged tRNA in the intracellular. MNXR24308_i (EC 3.1.26.5), encoded by MetaCyc_GI1X_1625_MONOMER or MetaCyc_GI1X_2291_MONOMER.
- a tRNA precursor with a 5' extension and a short 3' extension <-> a single-stranded RNA + a tRNA precursor with a short 3' extension in the intracellular. MNXR19665_i (EC 3.1.26.5), encoded by MetaCyc_GI1X_1625_MONOMER or MetaCyc_GI1X_2291_MONOMER.
- RNase G degradation substrate mRNA <-> 2 a single-stranded RNA in the intracellular. MNXR24323_i (EC 3.1.26.12), encoded by MetaCyc_GI1X_1625_MONOMER or MetaCyc_GI1X_1702_MONOMER.
- 5S rRNA + 2 a single-stranded RNA <-> 9S rRNA in the intracellular. MNXR24322_i (EC 3.1.26.12), encoded by MetaCyc_GI1X_1625_MONOMER or MetaCyc_GI1X_1702_MONOMER.
- RNase E mRNA processing substrate <-> RNase E processing product mRNA + a single-stranded RNA in the intracellular. MNXR24321_i (EC 3.1.26.12), encoded by MetaCyc_GI1X_1625_MONOMER or MetaCyc_GI1X_1702_MONOMER.
- RNase E degradation substrate mRNA <-> a single-stranded RNA in the intracellular. MNXR19661_i (EC 3.1.26.12), encoded by MetaCyc_GI1X_1625_MONOMER or MetaCyc_GI1X_1702_MONOMER.
- RNase III mRNA processing substrate <-> RNase III processing product mRNA + 2 a single-stranded RNA in the intracellular. MNXR19663_i (EC 3.1.26.3), encoded by MetaCyc_GI1X_1625_MONOMER or MetaCyc_GI1X_1473_MONOMER.
- ribonucleoside diphosphate + an uncharged tRNA <-> a tRNA precursor with a short 3' extension + phosphate in the intracellular. MNXR38000_i (EC 2.7.7.56), encoded by MetaCyc_GI1X_2279_MONOMER or MetaCyc_GI1X_1754_MONOMER.
- a tRNA precursor with a short 3' extension <-> an uncharged tRNA + a nucleoside monophosphate in the intracellular. MNXR38002_i (EC 3.1.13.5), encoded by MetaCyc_GI1X_1340_MONOMER.
- H2O + oligonucleotide <-> a nucleoside monophosphate in the intracellular. MNXR61639_i (EC 3.1.13.3), encoded by MetaCyc_GI1X_1736_MONOMER.
- H2O + a RNA-DNA hybrid <-> DNA + a nucleoside monophosphate in the intracellular. MNXR61655_i (EC 3.1.26.4), encoded by MetaCyc_GI1X_1455_MONOMER.
- a nucleoside monophosphate <-> RNase II degradation substrate mRNA in the intracellular. MNXR36848_i (EC 3.1.13.1), encoded by MetaCyc_GI1X_1625_MONOMER.
- a tRNA precursor with a 5' extension and a long 3' trailer <-> a tRNA precursor with a 5' extension and a short 3' extension + a nucleoside monophosphate in the intracellular. MNXR37998_i (EC 3.1.13.1), encoded by MetaCyc_GI1X_1625_MONOMER.
- ribonucleoside diphosphate + a tRNA precursor with a 5' extension <-> a tRNA precursor with a 5' extension and a short 3' extension + phosphate in the intracellular. MNXR37999_i (EC 2.7.7.56), encoded by MetaCyc_GI1X_2279_MONOMER or MetaCyc_GI1X_1754_MONOMER.
- a polycistronic tRNA precursor <-> a tRNA precursor with a 5' extension and a short 3' extension + a polycistronic tRNA precursor in the intracellular. MNXR24313_i (EC 3.1.26.12), encoded by MetaCyc_GI1X_1625_MONOMER or MetaCyc_GI1X_1702_MONOMER.
- a tRNA precursor with a 5' extension and a short 3' extension <-> a tRNA precursor with a 5' extension + a nucleoside monophosphate in the intracellular. MNXR38001_i (EC 3.1.13.5), encoded by MetaCyc_GI1X_1340_MONOMER.
- H2O + single-stranded DNA <-> a single-stranded oligodeoxyribonucleotide + a nucleoside monophosphate in the intracellular. MNXR61637_i (EC 3.1.11.6), encoded by MetaCyc_GI1X_840_MONOMER or MetaCyc_GI1X_841_MONOMER.
- RNase R degradation substrate RNA: + H2O <-> a nucleoside monophosphate + a diribonucleotide: in the intracellular. RXN0-7023, encoded by MetaCyc_GI1X_1594_MONOMER or MetaCyc_GI1X_1596_MONOMER.
- a nucleoside monophosphate + polynucleotide <-> a tRNA precursor in the intracellular. MNXR61640_i (EC 3.1.13.5), encoded by MetaCyc_GI1X_1340_MONOMER.
- a polycistronic tRNA precursor <-> a polycistronic tRNA precursor + a tRNA precursor with a 5' extension and a long 3' trailer in the intracellular. MNXR24306_i (EC 3.1.26.12), encoded by MetaCyc_GI1X_1625_MONOMER or MetaCyc_GI1X_1702_MONOMER.
- H2O + DNA <-> a 5'-phospho terminated DNA + a 3'-hydroxy terminated DNA in the intracellular. MNXR61647_i (EC 3.1.21.7), encoded by MetaCyc_GI1X_777_MONOMER.
- ATP + DNA <-> ADP + a double stranded DNA with 5'-terminal phosphate + phosphate in the intracellular. MNXR36856_i (EC 3.1.21.3), encoded by MetaCyc_GI1X_660_MONOMER or MetaCyc_GI1X_661_MONOMER or MetaCyc_GI1X_1044_MONOMER or MetaCyc_GI1X_1045_MONOMER or MetaCyc_GI1X_2216_MONOMER or MetaCyc_GI1X_2219_MONOMER or MetaCyc_GI1X_2220_MONOMER.
- DNA + 2,6-diamino-5-formamido-4-hydroxypyrimidine <-> a DNA containing ring-opened 7-methylguanine + H2O in the intracellular. MNXR36914_i (EC 3.2.2.23), encoded by MetaCyc_GI1X_1472_MONOMER.
- H(+) + 2 phosphate <-> diphosphate(3-) + H2O in the intracellular. diphosphate phosphohydrolase (EC 3.6.1.1), encoded by MetaCyc_GI1X_1913_MONOMER.
- 2 H(+) + diphosphate(3-) + AMP + a [tRNAIle2]-2-lysidine34 <-> a [tRNAIle2]-cytidine34 + ATP + L-lysinium(1+) in the intracellular. MNXR63196_i (EC 6.3.4.19), encoded by MetaCyc_GI1X_1911_MONOMER.
- 2-Amino-4-hydroxy-6-hydroxymethyl-7,8-dihydropteridine diphosphate + 4-(β-D-ribofuranosyl)aminobenzene-5'-phosphate <-> 2 H(+) + diphosphate(3-) + 7,8-H2pterin-6-yl-methyl-4-(β-D-ribofuranosyl)aminobenzene 5'-phosphate in the intracellular. MNXR55232_i, encoded by MetaCyc_GI1X_1906_MONOMER.